Alcanivorax-pacificus (paromita98/RECONSTRUCTION-OF-GENOME-SCALE-METABOLIC-MODEL): L-threonine biosynthesis
Organism: Isoalcanivorax pacificus
3 reactions and 1 gene.

- ATP + L-Homoserine → H+ + ADP + O-Phospho-L-homoserine in the cytosol. ATP:L-homoserine O-phosphotransferase (EC 2.7.1.39), no gene assigned.
- H2O + O-Phospho-L-homoserine ⇌ Phosphate + L-Threonine in the cytosol. O-phospho-L-homoserine phosphate-lyase (adding water;L-threonine-forming) (EC 4.2.3.1), encoded by NZ_CP004387_1_894970_895995.
- H2O + 4-(Phosphonooxy)-threonine ⇌ Phosphate + 4-Hydroxy-L-threonine in the cytosol. O-Phospho-4-hydroxy-L-threonine phospho-lyase (adding water) (EC 4.2.3.1), encoded by NZ_CP004387_1_894970_895995.